# Metabolic pathways - Desulfurococcus amylolyticus 1221n (part 2 of 3)
KEGG pathway dka01100
Organism: Desulfurococcus amylolyticus 1221n (Prokaryotes > Archaea > Thermoproteota > Desulfurococcus)
Derived from the reference map by orthology, which does not show that the pathway is active here.

Coenzyme A biosynthesis, archaea, 2-oxoisovalerate => 4-phosphopantoate => CoA (module M00914, partly present):
8. Dephospho-CoA <=> CoA. GTP + Dephospho-CoA <=> GDP + CoA (R12608, EC 2.7.1.237). Catalysed by GTP-dependent dephospho-CoA kinase: DKAM_1343.

De novo pyrimidine biosynthesis, glutamine (+ PRPP) => UMP (module M00051, partly present):
1. L-Glutamine <=> Carbamoyl phosphate. Reaction R00575. No gene is listed for this step.
2. Carbamoyl phosphate <=> N-Carbamoyl-L-aspartate. Carbamoyl phosphate + L-Aspartate <=> Orthophosphate + N-Carbamoyl-L-aspartate (R01397, EC 2.1.3.2). Catalysed by aspartate carbamoyltransferase catalytic subunit: DKAM_0742.
3. N-Carbamoyl-L-aspartate <=> (S)-Dihydroorotate. Reaction R01993. No gene is listed for this step.
4. (S)-Dihydroorotate <=> Orotate. (S)-Dihydroorotate + NAD+ <=> Orotate + H+ + NADH (R01869, EC 1.3.1.14). Catalysed by dihydroorotate dehydrogenase electron transfer subunit: DKAM_0475; dihydroorotate dehydrogenase (NAD+) catalytic subunit: DKAM_0474.
5. Orotate + 5-Phospho-alpha-D-ribose 1-diphosphate <=> Orotidine 5'-phosphate. Orotidine 5'-phosphate + Diphosphate <=> Orotate + 5-Phospho-alpha-D-ribose 1-diphosphate (R01870, EC 2.4.2.10). Catalysed by orotate phosphoribosyltransferase: DKAM_0476.
6. Orotidine 5'-phosphate <=> UMP. Orotidine 5'-phosphate <=> UMP + CO2 (R00965, EC 4.1.1.23). Catalysed by orotidine-5'-phosphate decarboxylase: DKAM_0477.

Methionine degradation (module M00035, partly present):
1. L-Methionine <=> S-Adenosyl-L-methionine. Orthophosphate + Diphosphate + S-Adenosyl-L-methionine <=> ATP + L-Methionine + H2O (R00177, EC 2.5.1.6). Catalysed by S-adenosylmethionine synthetase: DKAM_0024.
2. S-Adenosyl-L-methionine <=> S-Adenosyl-L-homocysteine. S-Adenosyl-L-methionine + DNA cytosine <=> S-Adenosyl-L-homocysteine + 5-Methylcytosine in DNA (R04858, EC 2.1.1.37). Catalysed by DNA (cytosine-5)-methyltransferase 1: DKAM_1265.
3. S-Adenosyl-L-homocysteine <=> L-Homocysteine. S-Adenosyl-L-homocysteine + H2O <=> Adenosine + L-Homocysteine (R00192, EC 3.13.2.1). Catalysed by adenosylhomocysteinase: DKAM_1255.
4. L-Serine + L-Homocysteine <=> L-Cystathionine. Reaction R01290. No gene is listed for this step.

Adenine ribonucleotide biosynthesis, IMP => ADP,ATP (module M00049, partly present):
1. IMP <=> N6-(1,2-Dicarboxyethyl)-AMP. GTP + IMP + L-Aspartate <=> GDP + Orthophosphate + N6-(1,2-Dicarboxyethyl)-AMP (R01135, EC 6.3.4.4). Catalysed by adenylosuccinate synthase: DKAM_0518.
2. N6-(1,2-Dicarboxyethyl)-AMP <=> AMP. N6-(1,2-Dicarboxyethyl)-AMP <=> Fumarate + AMP (R01083, EC 4.3.2.2). Catalysed by adenylosuccinate lyase: DKAM_0530.
3. AMP <=> ADP. ATP + AMP <=> 2 ADP (R00127, EC 2.7.4.3). Catalysed by adenylate kinase: DKAM_0908; adenylate kinase: DKAM_1384.
4. ADP <=> ATP. Reaction R00331. No gene is listed for this step.

Pyrimidine ribonucleotide biosynthesis, UMP => UDP/UTP,CDP/CTP (module M00052, partly present):
1. UMP <=> UDP. ATP + UMP <=> ADP + UDP (R00158, EC 2.7.4.22). Catalysed by uridylate kinase: DKAM_1399.
2. UDP <=> UTP. Reaction R00156. No gene is listed for this step.
3. UTP <=> CTP. ATP + UTP + Ammonia <=> ADP + Orthophosphate + CTP (R00571, EC 6.3.4.2). Catalysed by CTP synthase: DKAM_0057. Alternatively: ATP + UTP + L-Glutamine + H2O <=> ADP + Orthophosphate + CTP + L-Glutamate (R00573, EC 6.3.4.2). Catalysed by CTP synthase: DKAM_0057.
4. CTP <=> CDP. Reaction R00570. No gene is listed for this step.

UDP-GlcNAc biosynthesis, prokaryotes, Fru-6P => UDP-GlcNAc (module M00909, partly present):
1. D-Fructose 6-phosphate <=> D-Glucosamine 6-phosphate. L-Glutamine + D-Fructose 6-phosphate <=> L-Glutamate + D-Glucosamine 6-phosphate (R00768, EC 2.6.1.16). Catalysed by glutamine---fructose-6-phosphate transaminase (isomerizing): DKAM_1398, DKAM_1458.
2. D-Glucosamine 6-phosphate <=> alpha-D-Glucosamine 1-phosphate. Reaction R02060. No gene is listed for this step.
3. alpha-D-Glucosamine 1-phosphate <=> N-Acetyl-alpha-D-glucosamine 1-phosphate. Acetyl-CoA + alpha-D-Glucosamine 1-phosphate <=> CoA + N-Acetyl-alpha-D-glucosamine 1-phosphate (R05332, EC 2.3.1.157). Catalysed by UDP-N-acetylglucosamine diphosphorylase / glucose-1-phosphate thymidylyltransferase / UDP-N-acetylgalactosamine diphosphorylase / glucosamine-1-phosphate N-acetyltransferase / galactosamine-1-phosphate N-acetyltransferase: DKAM_1334.
4. N-Acetyl-alpha-D-glucosamine 1-phosphate <=> UDP-N-acetyl-alpha-D-glucosamine. UTP + N-Acetyl-alpha-D-glucosamine 1-phosphate <=> Diphosphate + UDP-N-acetyl-alpha-D-glucosamine (R00416, EC 2.7.7.23). Catalysed by UDP-N-acetylglucosamine diphosphorylase / glucose-1-phosphate thymidylyltransferase / UDP-N-acetylgalactosamine diphosphorylase / glucosamine-1-phosphate N-acetyltransferase / galactosamine-1-phosphate N-acetyltransferase: DKAM_1334.

Thiamine salvage pathway, HMP/HET => TMP (module M00899, partly present):
1. 5-(2-Hydroxyethyl)-4-methylthiazole <=> 4-Methyl-5-(2-phosphooxyethyl)thiazole. Reaction R04448. No gene is listed for this step.
2. New starting compound: 4-Amino-5-hydroxymethyl-2-methylpyrimidine <=> 4-Amino-2-methyl-5-(phosphooxymethyl)pyrimidine. ATP + 4-Amino-5-hydroxymethyl-2-methylpyrimidine <=> ADP + 4-Amino-2-methyl-5-(phosphooxymethyl)pyrimidine (R03471, EC 2.7.1.49). Catalysed by hydroxymethylpyrimidine kinase / phosphomethylpyrimidine kinase / thiamine-phosphate diphosphorylase: DKAM_0714.
3. 4-Amino-2-methyl-5-(phosphooxymethyl)pyrimidine <=> 4-Amino-5-hydroxymethyl-2-methylpyrimidine diphosphate. Reaction R04509 (DKAM_0714), as in step 4 of module M00896.
4. 4-Amino-5-hydroxymethyl-2-methylpyrimidine diphosphate + 4-Methyl-5-(2-phosphooxyethyl)thiazole <=> Thiamin monophosphate. 4-Amino-5-hydroxymethyl-2-methylpyrimidine diphosphate + 4-Methyl-5-(2-phosphooxyethyl)thiazole <=> Diphosphate + Thiamin monophosphate (R03223, EC 2.5.1.3). Catalysed by hydroxymethylpyrimidine kinase / phosphomethylpyrimidine kinase / thiamine-phosphate diphosphorylase: DKAM_0714.

UDP-GalNAc biosynthesis, Fru-6P => UDP-GalNAc (module M01002, partly present):
1. D-Fructose 6-phosphate <=> D-Glucosamine 6-phosphate. Reaction R00768 (DKAM_1398, DKAM_1458), as in step 1 of module M00909.
2. D-Glucosamine 6-phosphate <=> D-Galactosamine 6-phosphate. Reaction R12220. No gene is listed for this step.
3. D-Galactosamine 6-phosphate <=> alpha-D-Galactosamine 1-phosphate. Reaction R12221. No gene is listed for this step.
4. alpha-D-Galactosamine 1-phosphate <=> N-Acetyl-alpha-D-galactosamine 1-phosphate. Acetyl-CoA + alpha-D-Galactosamine 1-phosphate <=> CoA + N-Acetyl-alpha-D-galactosamine 1-phosphate (R12242, EC 2.3.1.276). Catalysed by UDP-N-acetylglucosamine diphosphorylase / glucose-1-phosphate thymidylyltransferase / UDP-N-acetylgalactosamine diphosphorylase / glucosamine-1-phosphate N-acetyltransferase / galactosamine-1-phosphate N-acetyltransferase: DKAM_1334.
5. N-Acetyl-alpha-D-galactosamine 1-phosphate <=> UDP-N-acetyl-D-galactosamine. UTP + N-Acetyl-alpha-D-galactosamine 1-phosphate <=> Diphosphate + UDP-N-acetyl-D-galactosamine (R10183, EC 2.7.7.83). Catalysed by UDP-N-acetylglucosamine diphosphorylase / glucose-1-phosphate thymidylyltransferase / UDP-N-acetylgalactosamine diphosphorylase / glucosamine-1-phosphate N-acetyltransferase / galactosamine-1-phosphate N-acetyltransferase: DKAM_1334.

Glycogen degradation, glycogen => glucose-6P (module M00855, partly present):
1. Starch <=> D-Glucose 1-phosphate. Starch + Orthophosphate <=> Amylose + D-Glucose 1-phosphate (R02111, EC 2.4.1.1). Catalysed by glycogen phosphorylase: DKAM_0187; 4-alpha-glucanotransferase: DKAM_0351.
2. D-Glucose 1-phosphate <=> D-Glucose 6-phosphate (R08639, EC 5.4.2.2). Catalysed by phosphomannomutase / phosphoglucomutase: DKAM_0012, DKAM_0110.

Further reactions:
* Acetoacetyl-[acp] <=> (3R)-3-Hydroxybutanoyl-[acyl-carrier protein]. (3R)-3-Hydroxybutanoyl-[acyl-carrier protein] + NADP+ <=> Acetoacetyl-[acp] + NADPH + H+ (R04533, EC 1.1.1.100). Catalysed by 3-oxoacyl-[acyl-carrier protein] reductase: DKAM_1094, DKAM_1401.
* 3-Oxohexanoyl-[acp] <=> (3R)-3-Hydroxyhexanoyl-[acyl-carrier protein]. (3R)-3-Hydroxyhexanoyl-[acyl-carrier protein] + NADP+ <=> 3-Oxohexanoyl-[acp] + NADPH + H+ (R04953, EC 1.1.1.100). Catalysed by 3-oxoacyl-[acyl-carrier protein] reductase: DKAM_1094, DKAM_1401.
* 3-Oxooctanoyl-[acp] <=> (3R)-3-Hydroxyoctanoyl-[acyl-carrier protein]. (3R)-3-Hydroxyoctanoyl-[acyl-carrier protein] + NADP+ <=> 3-Oxooctanoyl-[acp] + NADPH + H+ (R04536, EC 1.1.1.100). Catalysed by 3-oxoacyl-[acyl-carrier protein] reductase: DKAM_1094, DKAM_1401.
* 3-Oxodecanoyl-[acp] <=> (3R)-3-Hydroxydecanoyl-[acyl-carrier protein]. (3R)-3-Hydroxydecanoyl-[acyl-carrier protein] + NADP+ <=> 3-Oxodecanoyl-[acp] + NADPH (R04534, EC 1.1.1.100). Catalysed by 3-oxoacyl-[acyl-carrier protein] reductase: DKAM_1094, DKAM_1401.
* 3-Oxododecanoyl-[acp] <=> (3R)-3-Hydroxydodecanoyl-[acyl-carrier protein]. (3R)-3-Hydroxydodecanoyl-[acyl-carrier protein] + NADP+ <=> 3-Oxododecanoyl-[acp] + NADPH + H+ (R04964, EC 1.1.1.100). Catalysed by 3-oxoacyl-[acyl-carrier protein] reductase: DKAM_1094, DKAM_1401.
* 3-Oxotetradecanoyl-[acp] <=> (3R)-3-Hydroxytetradecanoyl-[acyl-carrier protein]. (3R)-3-Hydroxytetradecanoyl-[acyl-carrier protein] + NADP+ <=> 3-Oxotetradecanoyl-[acp] + NADPH + H+ (R04566, EC 1.1.1.100). Catalysed by 3-oxoacyl-[acyl-carrier protein] reductase: DKAM_1094, DKAM_1401.
* 3-Oxohexadecanoyl-[acp] <=> (3R)-3-Hydroxypalmitoyl-[acyl-carrier protein]. (3R)-3-Hydroxypalmitoyl-[acyl-carrier protein] + NADP+ <=> 3-Oxohexadecanoyl-[acp] + NADPH + H+ (R04543, EC 1.1.1.100). Catalysed by 3-oxoacyl-[acyl-carrier protein] reductase: DKAM_1094, DKAM_1401.
* 3-Oxohexanoyl-CoA <=> Butanoyl-CoA + Acetyl-CoA. Acetyl-CoA + Butanoyl-CoA <=> CoA + 3-Oxohexanoyl-CoA (R01177, EC 2.3.1.9). Catalysed by acetyl-CoA C-acetyltransferase: DKAM_0661.
* Acetyl-CoA <=> Malonyl-CoA. ATP + Acetyl-CoA + HCO3- <=> ADP + Orthophosphate + Malonyl-CoA (R00742, EC 6.4.1.2). Catalysed by biotin carboxyl carrier protein: DKAM_0658.
* Propanoyl-CoA <=> (S)-Methylmalonyl-CoA. ATP + Propanoyl-CoA + HCO3- <=> ADP + Orthophosphate + (S)-Methylmalonyl-CoA (R01859, EC 6.4.1.3). Catalysed by biotin carboxyl carrier protein: DKAM_0658.
* Dolichyl phosphate <=> N-Acetyl-D-glucosaminyldiphosphodolichol. UDP-N-acetyl-alpha-D-glucosamine + Dolichyl phosphate <=> UMP + N-Acetyl-D-glucosaminyldiphosphodolichol (R05969, EC 2.7.8.15). Catalysed by UDP-N-acetylglucosamine--dolichyl-phosphate N-acetylglucosaminephosphotransferase: DKAM_0677.
* Pyruvate <=> Phosphoenolpyruvate. ATP + Pyruvate + H2O <=> AMP + Phosphoenolpyruvate + Orthophosphate (R00199, EC 2.7.9.2). Catalysed by pyruvate, water dikinase: DKAM_0631.
* Pyruvate <=> Oxaloacetate. ATP + Pyruvate + HCO3- <=> ADP + Orthophosphate + Oxaloacetate (R00344, EC 6.4.1.1). Catalysed by pyruvate carboxylase subunit B: DKAM_0467.
* Succinate <=> Succinyl-CoA. ATP + Succinate + CoA <=> ADP + Orthophosphate + Succinyl-CoA (R00405, EC 6.2.1.5). Catalysed by succinyl-CoA synthetase alpha subunit: DKAM_1040; succinyl-CoA synthetase beta subunit: DKAM_1041.
* Succinyl-CoA <=> 2-Oxoglutarate. 2 Reduced ferredoxin + Succinyl-CoA + CO2 + 2 H+ <=> 2 Oxidized ferredoxin + 2-Oxoglutarate + CoA (R01197, EC 1.2.7.11, 1.2.7.3). Catalysed by 2-oxoglutarate/2-oxoacid ferredoxin oxidoreductase subunit alpha: DKAM_0535; 2-oxoglutarate/2-oxoacid ferredoxin oxidoreductase subunit beta: DKAM_0534; 2-oxoglutarate ferredoxin oxidoreductase subunit delta: DKAM_0536; 2-oxoglutarate ferredoxin oxidoreductase subunit gamma: DKAM_0533.
* 2-Oxoglutarate <=> L-Glutamate. L-Glutamate + NADP+ + H2O <=> 2-Oxoglutarate + Ammonia + NADPH + H+ (R00248, EC 1.4.1.13, 1.4.1.3). Catalysed by glutamate dehydrogenase (NAD(P)+): DKAM_1451; glutamate synthase (NADPH) small chain: DKAM_0100, DKAM_1015.
* CO2 + D-Ribulose 1,5-bisphosphate <=> 3-Phospho-D-glycerate. D-Ribulose 1,5-bisphosphate + CO2 + H2O <=> 2 3-Phospho-D-glycerate (R00024, EC 4.1.1.39). Catalysed by ribulose-bisphosphate carboxylase large chain: DKAM_1140.
* D-Erythrose 4-phosphate + Glycerone phosphate <=> Sedoheptulose 1,7-bisphosphate. Sedoheptulose 1,7-bisphosphate <=> Glycerone phosphate + D-Erythrose 4-phosphate (R01829, EC 4.1.2.13). Catalysed by fructose-bisphosphate aldolase, class I: DKAM_0616.
* 7,8-Dihydroneopterin <=> 6-(Hydroxymethyl)-7,8-dihydropterin. 7,8-Dihydroneopterin <=> Glycolaldehyde + 6-(Hydroxymethyl)-7,8-dihydropterin (R03504, EC 4.1.2.25). Catalysed by dihydroneopterin aldolase: DKAM_0425.
* 6-(Hydroxymethyl)-7,8-dihydropterin <=> 6-Hydroxymethyl-7,8-dihydropterin diphosphate. ATP + 6-(Hydroxymethyl)-7,8-dihydropterin <=> AMP + 6-Hydroxymethyl-7,8-dihydropterin diphosphate (R03503, EC 2.7.6.3). Catalysed by 2-amino-4-hydroxy-6-hydroxymethyldihydropteridine diphosphokinase: DKAM_0426.
* 5'-Methylthioadenosine <=> S-Methyl-5-thio-D-ribose 1-phosphate. 5'-Methylthioadenosine + Orthophosphate <=> Adenine + S-Methyl-5-thio-D-ribose 1-phosphate (R01402, EC 2.4.2.28). Catalysed by 5'-methylthioadenosine phosphorylase: DKAM_0803, DKAM_1046.
* S-Methyl-5-thio-D-ribose 1-phosphate <=> S-Methyl-5-thio-D-ribulose 1-phosphate (R04420, EC 5.3.1.23). Catalysed by methylthioribose-1-phosphate isomerase: DKAM_1213.
* L-2-Aminoadipate <=> 2-Oxoadipate. L-2-Aminoadipate + 2-Oxoglutarate <=> 2-Oxoadipate + L-Glutamate (R01939, EC 2.6.1.39). Catalysed by 2-aminoadipate transaminase: DKAM_0386, DKAM_0669.
* Glycine <=> L-Serine. 5,10-Methylenetetrahydrofolate + Glycine + H2O <=> Tetrahydrofolate + L-Serine (R00945, EC 2.1.2.1). Catalysed by glycine hydroxymethyltransferase: DKAM_0300.
* alpha-D-Glucose 6-phosphate <=> beta-D-Glucose 6-phosphate (R02739, EC 5.3.1.9). Catalysed by glucose/mannose-6-phosphate isomerase: DKAM_1010.
* L-Glutamate <=> L-Glutamyl-tRNA(Glu). tRNA(Glu) + L-Glutamate + ATP <=> L-Glutamyl-tRNA(Glu) + Diphosphate + AMP (R05578, EC 6.1.1.17). Catalysed by glutamyl-tRNA synthetase: DKAM_1354.
* 2-Phosphoglycolate <=> Glycolate. 2-Phosphoglycolate + H2O <=> Glycolate + Orthophosphate (R01334, EC 3.1.3.18). Catalysed by phosphoglycolate phosphatase: DKAM_0032, DKAM_1013; phosphoglycolate phosphatase: DKAM_1014.
* Glyoxylate + L-Glutamate <=> 2-Oxoglutarate + Glycine. Glycine + 2-Oxoglutarate <=> Glyoxylate + L-Glutamate (R00372, EC 2.6.1.-). Catalysed by 2-aminoadipate transaminase: DKAM_0386, DKAM_0669.
* Glyoxylate <=> Glycine. L-Alanine + Glyoxylate <=> Pyruvate + Glycine (R00369, EC 2.6.1.-). Catalysed by 2-aminoadipate transaminase: DKAM_0386, DKAM_0669.
* 3-Ketoglutaryl-[acp] methyl ester <=> 3-Hydroxyglutaryl-[acp] methyl ester. 3-Ketoglutaryl-[acp] methyl ester + NADPH + H+ <=> 3-Hydroxyglutaryl-[acp] methyl ester + NADP+ (R10116, EC 1.1.1.100). Catalysed by 3-oxoacyl-[acyl-carrier protein] reductase: DKAM_1094, DKAM_1401.
* 3-Ketopimeloyl-[acp] methyl ester <=> 3-Hydroxypimeloyl-[acp] methyl ester. 3-Ketopimeloyl-[acp] methyl ester + NADPH + H+ <=> 3-Hydroxypimeloyl-[acp] methyl ester + NADP+ (R10120, EC 1.1.1.100). Catalysed by 3-oxoacyl-[acyl-carrier protein] reductase: DKAM_1094, DKAM_1401.
* FMN <=> FAD. ATP + FMN <=> Diphosphate + FAD (R00161, EC 2.7.7.2). Catalysed by FAD synthetase: DKAM_0748.
* Adenylyl-[sulfur-carrier protein] <=> Thiocarboxy-[sulfur-carrier protein]. [Enzyme]-S-sulfanylcysteine + Adenylyl-[sulfur-carrier protein] + Reduced acceptor <=> AMP + Thiocarboxy-[sulfur-carrier protein] + [Enzyme]-cysteine + Acceptor (R07461, EC 2.8.1.4). Catalysed by tRNA uracil 4-sulfurtransferase: DKAM_0691.
* 4-Hydroxy-3-polyprenylbenzoate <=> 2-Polyprenylphenol. 2-Polyprenylphenol + CO2 <=> 4-Hydroxy-3-polyprenylbenzoate (R04985, EC 4.1.1.98). Catalysed by flavin prenyltransferase: DKAM_0045.
* L-Aspartate 4-semialdehyde <=> (2S,4S)-4-Hydroxy-2,3,4,5-tetrahydrodipicolinate. L-Aspartate 4-semialdehyde + Pyruvate <=> (2S,4S)-4-Hydroxy-2,3,4,5-tetrahydrodipicolinate + H2O (R10147, EC 4.3.3.7). Catalysed by 4-hydroxy-tetrahydrodipicolinate synthase: DKAM_1098.
* N-Succinyl-LL-2,6-diaminoheptanedioate <=> LL-2,6-Diaminoheptanedioate. N-Succinyl-LL-2,6-diaminoheptanedioate + H2O <=> Succinate + LL-2,6-Diaminoheptanedioate (R02734, EC 3.5.1.18). Catalysed by succinyl-diaminopimelate desuccinylase: DKAM_0629, DKAM_0957.
* Nicotinate D-ribonucleotide <=> Deamino-NAD+. ATP + Nicotinate D-ribonucleotide <=> Diphosphate + Deamino-NAD+ (R03005, EC 2.7.7.1). Catalysed by nicotinamide-nucleotide adenylyltransferase: DKAM_0759, DKAM_0869, DKAM_1286.
* Deamino-NAD+ <=> NAD+. ATP + Deamino-NAD+ + Ammonia <=> AMP + Diphosphate + NAD+ (R00189, EC 6.3.1.5). Catalysed by NAD+ synthase: DKAM_1467.
* Oxaloacetate <=> L-Aspartate. L-Aspartate + 2-Oxoglutarate <=> Oxaloacetate + L-Glutamate (R00355, EC 2.6.1.1). Catalysed by aspartate aminotransferase: DKAM_0468.
* Indoleglycerol phosphate <=> Indole. Indoleglycerol phosphate <=> Indole + D-Glyceraldehyde 3-phosphate (R02340, EC 4.2.1.20). Catalysed by tryptophan synthase beta chain: DKAM_0745.
* D-Glyceraldehyde 3-phosphate <=> 3-Phospho-D-glycerate. D-Glyceraldehyde 3-phosphate + NADP+ + H2O <=> 3-Phospho-D-glycerate + NADPH + H+ (R01058, EC 1.2.1.90). Catalysed by glyceraldehyde-3-phosphate dehydrogenase [NAD(P)+]: DKAM_1444.
* D-Glyceraldehyde 3-phosphate <=> 3-Phospho-D-glycerate. D-Glyceraldehyde 3-phosphate + NAD+ + H2O <=> 3-Phospho-D-glycerate + NADH + H+ (R10860, EC 1.2.1.90). Catalysed by glyceraldehyde-3-phosphate dehydrogenase [NAD(P)+]: DKAM_1444.
* (S)-Allantoin <=> Allantoate. (S)-Allantoin + H2O <=> Allantoate (R02425, EC 3.5.2.5). Catalysed by allantoinase: DKAM_0741.
* ADP-glucose <=> Amylose. ADP-glucose + Amylose <=> ADP + Amylose (R02421, EC 2.4.1.21). Catalysed by starch synthase: DKAM_0352.
* dUMP <=> dTMP. 5,10-Methylenetetrahydrofolate + dUMP + NADPH + H+ <=> Tetrahydrofolate + dTMP + NADP+ (R06613, EC 2.1.1.148). Catalysed by thymidylate synthase (FAD): DKAM_1120.
* dTMP <=> dTDP. ATP + dTMP <=> ADP + dTDP (R02094, EC 2.7.4.9). Catalysed by dTMP kinase: DKAM_0141.
* L-Tyrosine <=> Tyramine. L-Tyrosine <=> Tyramine + CO2 (R00736, EC 4.1.1.25). Catalysed by tyrosine decarboxylase / aspartate 1-decarboxylase: DKAM_0021.
* Carbamoyl phosphate <=> L-Citrulline. Carbamoyl phosphate + L-Ornithine <=> Orthophosphate + L-Citrulline (R01398, EC 2.1.3.3). Catalysed by ornithine carbamoyltransferase: DKAM_0137.
* Indoleglycerol phosphate <=> L-Tryptophan. L-Serine + Indoleglycerol phosphate <=> L-Tryptophan + D-Glyceraldehyde 3-phosphate + H2O (R02722, EC 4.2.1.20). Catalysed by tryptophan synthase beta chain: DKAM_0745.
* D-Glyceraldehyde <=> D-Glycerate. D-Glyceraldehyde + H2O + Oxidized ferredoxin <=> D-Glycerate + H+ + Reduced ferredoxin (R08571, EC 1.2.7.5). Catalysed by aldehyde:ferredoxin oxidoreductase: DKAM_0593, DKAM_0975.
* L-Tyrosine <=> 3-(4-Hydroxyphenyl)pyruvate. L-Tyrosine + 2-Oxoglutarate <=> 3-(4-Hydroxyphenyl)pyruvate + L-Glutamate (R00734, EC 2.6.1.1). Catalysed by aspartate aminotransferase: DKAM_0468.
* L-Aspartate <=> beta-Alanine. L-Aspartate <=> beta-Alanine + CO2 (R00489, EC 4.1.1.11). Catalysed by tyrosine decarboxylase / aspartate 1-decarboxylase: DKAM_0021.
* O-Phospho-L-homoserine <=> L-Threonine. O-Phospho-L-homoserine + H2O <=> L-Threonine + Orthophosphate (R01466, EC 4.2.3.1). Catalysed by threonine synthase: DKAM_0480, DKAM_0614, DKAM_1301.
* D-Glucose 1-phosphate <=> dTDP-glucose. dTTP + D-Glucose 1-phosphate <=> Diphosphate + dTDP-glucose (R02328, EC 2.7.7.24). Catalysed by UDP-N-acetylglucosamine diphosphorylase / glucose-1-phosphate thymidylyltransferase / UDP-N-acetylgalactosamine diphosphorylase / glucosamine-1-phosphate N-acetyltransferase / galactosamine-1-phosphate N-acetyltransferase: DKAM_1334.
* Xanthosine 5'-phosphate <=> GMP. ATP + Xanthosine 5'-phosphate + Ammonia <=> AMP + Diphosphate + GMP (R01230, EC 6.3.5.2). Catalysed by GMP synthase (glutamine-hydrolysing): DKAM_0479.
* Xanthosine 5'-phosphate <=> GMP. ATP + Xanthosine 5'-phosphate + L-Glutamine + H2O <=> AMP + Diphosphate + GMP + L-Glutamate (R01231, EC 6.3.5.2). Catalysed by GMP synthase (glutamine-hydrolysing): DKAM_0479.
* 1D-myo-Inositol 3-phosphate <=> myo-Inositol. 1D-myo-Inositol 3-phosphate + H2O <=> myo-Inositol + Orthophosphate (R01187, EC 3.1.3.25). Catalysed by myo-inositol-1(or 4)-monophosphatase: DKAM_0914.
* (S)-1-Pyrroline-5-carboxylate <=> L-Proline. L-Proline + NADP+ <=> (S)-1-Pyrroline-5-carboxylate + NADPH + H+ (R01251, EC 1.5.1.2). Catalysed by pyrroline-5-carboxylate reductase: DKAM_1206.
* 3'-Phosphoadenylyl sulfate <=> Sulfite. Thioredoxin + 3'-Phosphoadenylyl sulfate <=> Thioredoxin disulfide + Sulfite + Adenosine 3',5'-bisphosphate (R02021, EC 1.8.4.8). Catalysed by phosphoadenosine phosphosulfate reductase: DKAM_1179.
* UDP-alpha-D-galactose <=> UDP-glucose. UDP-glucose <=> UDP-alpha-D-galactose (R00291, EC 5.1.3.2). Catalysed by UDP-glucose 4-epimerase: DKAM_0260, DKAM_1095.
* (S)-1-Pyrroline-5-carboxylate <=> L-Proline. L-Proline + NAD+ <=> (S)-1-Pyrroline-5-carboxylate + NADH + H+ (R01248, EC 1.5.1.2). Catalysed by pyrroline-5-carboxylate reductase: DKAM_1206.
* Phenylpyruvate <=> L-Phenylalanine. L-Phenylalanine + 2-Oxoglutarate <=> Phenylpyruvate + L-Glutamate (R00694, EC 2.6.1.1). Catalysed by aspartate aminotransferase: DKAM_0468.
* 4-Aminobutanoate <=> Succinate semialdehyde. 4-Aminobutanoate + 2-Oxoglutarate <=> Succinate semialdehyde + L-Glutamate (R01648, EC 2.6.1.19). Catalysed by 4-aminobutyrate aminotransferase: DKAM_0124, DKAM_1380.
* alpha-D-Glucose 6-phosphate <=> D-Glucose 1-phosphate. D-Glucose 1-phosphate <=> alpha-D-Glucose 6-phosphate (R00959, EC 5.4.2.2). Catalysed by phosphomannomutase / phosphoglucomutase: DKAM_0012, DKAM_0110.
* O-Acetyl-L-serine + Hydrogen sulfide <=> L-Cysteine. O-Acetyl-L-serine + Hydrogen sulfide <=> L-Cysteine + Acetate (R00897, EC 2.5.1.47). Catalysed by cysteine synthase: DKAM_0378.
* Ubiquinone + NADH + H+ => Ubiquinol + NAD+. Ubiquinone + NADH + H+ + 4 H+ <=> Ubiquinol + NAD+ + 4 H+ (R11945, EC 7.1.1.2). Catalysed by NADH-quinone oxidoreductase subunit D: DKAM_0954; NADH-quinone oxidoreductase subunit H: DKAM_0407; NADH-quinone oxidoreductase subunit I: DKAM_0416.
* D-Ribose 5-phosphate <=> 5-Phospho-alpha-D-ribose 1-diphosphate. ATP + D-Ribose 5-phosphate <=> AMP + 5-Phospho-alpha-D-ribose 1-diphosphate (R01049, EC 2.7.6.1). Catalysed by ribose-phosphate pyrophosphokinase: DKAM_0540.
* (Glc)3 (GlcNAc)2 (Man)9 (PP-Dol)1 + Protein asparagine <=> Dolichyl diphosphate + (Glc)3 (GlcNAc)2 (Man)9 (Asn)1. Protein asparagine + G00008 <=> Dolichyl diphosphate + G00009 (R05976, EC 2.4.99.18). Catalysed by dolichyl-diphosphooligosaccharide---protein glycosyltransferase: DKAM_0136.
* ADP + Orthophosphate <=> ATP + H2O. ATP + H2O <=> ADP + Orthophosphate (R00086, EC 3.6.1.15). Catalysed by nucleoside-triphosphatase: DKAM_0812.
* D-Ribose 5-phosphate + D-Glyceraldehyde 3-phosphate + L-Glutamine <=> Pyridoxal phosphate. D-Ribose 5-phosphate + D-Glyceraldehyde 3-phosphate + L-Glutamine <=> Pyridoxal phosphate + L-Glutamate + 3 H2O + Orthophosphate (R10089, EC 4.3.3.6). Catalysed by pyridoxal 5'-phosphate synthase pdxS subunit: DKAM_0482; pyridoxal 5'-phosphate synthase pdxT subunit: DKAM_0481.
* 2-Oxoadipate <=> Glutaryl-CoA. 2-Oxoadipate + CoA + NAD+ <=> Glutaryl-CoA + CO2 + NADH + H+ (R01933, EC 1.2.1.-). Catalysed by dihydrolipoyl dehydrogenase: DKAM_0296.
* 3-Oxostearoyl-[acp] <=> (3R)-3-Hydroxyoctadecanoyl-[acyl-carrier protein]. 3-Oxostearoyl-[acp] + NADPH + H+ <=> (3R)-3-Hydroxyoctadecanoyl-[acyl-carrier protein] + NADP+ (R07763, EC 1.1.1.100). Catalysed by 3-oxoacyl-[acyl-carrier protein] reductase: DKAM_1094, DKAM_1401.
